AGORA2 Acinetobacter guillouiae NIPH 991: Nucleotide interconversion
Organism: Acinetobacter guillouiae NIPH 991
48 reactions and 28 genes.

1. Adenylate Kinase (ADK1), EC 2.7.4.3
   AMP + ATP <-> 2 ADP  (cytosol)
   Genes: F964_RS20350

2. adenylate kinase (Inorganic triphosphate) (ADK2), EC 2.7.4.3
   AMP + triphosphate(5-) <-> ADP + Diphosphate  (cytosol)
   Genes: F964_RS20350

3. Adenylate Cyclase (ADNCYC), EC 4.6.1.1
   ATP -> 3,5-cyclic AMP(1-) + Diphosphate  (cytosol)
   Genes: (F964_RS16665 or F964_RS14825 or F964_RS11230 or F964_RS11235) or (F964_RS11235 or F964_RS11230 or F964_RS14825 or F964_RS16665)

4. ADPribose Diphosphatase (ADPRDP), EC 3.6.1.13
   ADPribose + H2O -> AMP + 2 H+ + alpha-D-Ribose 5-phosphate  (cytosol)
   Genes: F964_RS00270

5. Adenylosuccinate Synthase (ADSS), EC 6.3.4.4
   L-aspartate + GTP + IMP -> N6-(1,2-Dicarboxyethyl)-AMP + GDP + 2 H+ + phosphate  (cytosol)
   Genes: F964_RS13545

6. Ap4A hydrolase (AP4AH), EC 3.6.1.41
   P(1),P(4)-bis(5-adenosyl) tetraphosphate(4-) + H2O -> 2 ADP + 2 H+  (cytosol)
   Genes: F964_RS08330

7. 3, 5-Bisphosphate Nucleotidase (BPNT), EC 3.1.3.7, 3.1.3.97
   H2O + adenosine 3,5-bismonophosphate(4-) -> AMP + phosphate  (cytosol)
   Genes: F964_RS16595

8. Cytidylate Kinase (CMP) (CYTK1), EC 2.7.4.14, 2.7.4.25
   ATP + CMP <-> ADP + CDP  (cytosol)
   Genes: F964_RS14405

9. Nucleoside-Diphosphate Kinase (ATP:CDP) (NDPK3), EC 2.7.4.6
   ATP + CDP <-> ADP + CTP  (cytosol)
   Genes: F964_RS01750

10. dCTP deaminase (DCTPD2), EC 3.5.4.13
   CTP + H2O + H+ -> Ammonium + UTP  (cytosol)
   Genes: F964_RS03565

11. CTP Synthase (NH3) (CTPS1), EC 6.3.4.2
   ATP + Ammonium + UTP -> ADP + CTP + 2 H+ + phosphate  (cytosol)
   Genes: F964_RS16215

12. Nucleoside-Diphosphate Kinase (ATP:UDP) (NDPK2), EC 2.7.4.6
   ATP + UDP <-> ADP + UTP  (cytosol)
   Genes: F964_RS01750

13. Ribonucleoside-Diphosphate Reductase (CDP) (RNDR3), EC 1.17.4.1
   CDP + Reduced thioredoxin -> dCDP + H2O + Oxidized thioredoxin  (cytosol)
   Genes: F964_RS08605 or F964_RS08610

14. Cytidylate Kinase (dCMP) (CYTK2), EC 2.7.4.13, 2.7.4.14, 2.7.4.25
   ATP + dCMP <-> ADP + dCDP  (cytosol)
   Genes: F964_RS14405

15. Nucleoside-Diphosphate Kinase (ATP:dCDP) (NDPK7), EC 2.7.4.6
   ATP + dCDP <-> ADP + dCTP  (cytosol)
   Genes: F964_RS01750

16. dCTP deaminase (DCTPD), EC 3.5.4.13
   dCTP + H2O + H+ -> dUTP + Ammonium  (cytosol)
   Genes: F964_RS03565

17. Nucleoside-Diphosphate Kinase (ATP:dUDP) (NDPK6), EC 2.7.4.6
   ATP + dUDP <-> ADP + dUTP  (cytosol)
   Genes: F964_RS01750

18. Deoxyguanylate Kinase (dGMP:ATP) (DGK1), EC 2.7.4.12, 2.7.4.13, 2.7.4.8
   ATP + dGMP <-> ADP + dGDP  (cytosol)
   Genes: F964_RS06230

19. Nucleoside-Diphosphate Kinase (ATP:dGDP) (NDPK5), EC 2.7.4.6
   ATP + dGDP <-> ADP + dGTP  (cytosol)
   Genes: F964_RS01750

20. Deoxyuridine Phosphorylase (DURIPP), EC 2.4.2.1, 2.4.2.2, 2.4.2.3, 2.4.2.4
   Deoxyuridine + phosphate <-> 2-Deoxy-D-ribose 1-phosphate + uracil  (cytosol)
   Genes: F964_RS04800

21. IMP Dehydrogenase (IMPD), EC 1.1.1.205
   H2O + IMP + NAD+ -> H+ + NADH + Xanthosine 5-phosphate  (cytosol)
   Genes: F964_RS17295 or F964_RS05230

22. GMP Synthase (GMPS2), EC 6.3.5.2
   ATP + L-glutamine + H2O + Xanthosine 5-phosphate -> AMP + L-glutamate + GMP + 2 H+ + Diphosphate  (cytosol)

23. Guanylate Kinase (GMP:ATP) (GK1), EC 2.7.4.8
   ATP + GMP <-> ADP + GDP  (cytosol)
   Genes: F964_RS06230

24. guanylate kinase (GMPdATP) (GK2), EC 2.7.4.8
   dATP + GMP <-> dADP + GDP  (cytosol)
   Genes: F964_RS06230

25. Nucleoside-Diphosphate Kinase (ATP:dADP) (NDPK8), EC 2.7.4.6
   ATP + dADP <-> ADP + dATP  (cytosol)
   Genes: F964_RS01750

26. ATP:AMP Phosphotransferase Ec:2.7.4.11 (r0345)
   ATP + dAMP(2-) <-> ADP + dADP  (cytosol)
   Genes: F964_RS20350

27. 5-Nucleotidase (GMP) (NTD9), EC 3.1.3.5
   GMP + H2O -> Guanosine + phosphate  (cytosol)
   Genes: F964_RS04180

28. 5-Nucleotidase (XMP) (NTD10), EC 3.1.3.5
   H2O + Xanthosine 5-phosphate -> phosphate + xanthosine  (cytosol)
   Genes: F964_RS04180

29. Purine-Nucleoside Phosphorylase (Xanthosine) (PUNP7), EC 2.4.2.-, 2.4.2.1
   phosphate + xanthosine <-> alpha-D-Ribose 1-phosphate + Xanthine  (cytosol)
   Genes: F964_RS04800

30. Purine-Nucleoside Phosphorylase (Adenosine) (PUNP1), EC 2.4.2.1
   Adenosine + phosphate <-> Adenine + alpha-D-Ribose 1-phosphate  (cytosol)
   Genes: F964_RS04800

31. Nucleoside-Diphosphate Kinase (ATP:GDP) (NDPK1), EC 2.7.4.6
   ATP + GDP <-> ADP + GTP  (cytosol)
   Genes: F964_RS01750

32. 5-Nucleotidase (dAMP) (NTD6), EC 3.1.3.5, 3.1.3.89
   dAMP(2-) + H2O -> 2-deoxyadenosine + phosphate  (cytosol)
   Genes: F964_RS04180

33. Deoxyadenosine Deaminase (DADA), EC 3.5.4.4
   2-deoxyadenosine + H2O + H+ -> Deoxyinosine + Ammonium  (cytosol)
   Genes: F964_RS13145

34. 5-Nucleotidase (AMP) (NTD7), EC 3.1.3.5
   AMP + H2O -> Adenosine + phosphate  (cytosol)
   Genes: F964_RS04180

35. Adenosine Kinase (ADNK1), EC 2.7.1.20, 2.7.1.74
   Adenosine + ATP -> ADP + AMP + H+  (cytosol)

36. 5-Nucleotidase (dGMP) (NTD8), EC 3.1.3.5, 3.1.3.89
   dGMP + H2O -> Deoxyguanosine + phosphate  (cytosol)
   Genes: F964_RS04180

37. guanosine-3,5-bis(diphosphate) 3-diphosphatase (PPGPPDP), EC 3.1.7.2
   H2O + Guanosine 3,5-bis(diphosphate) -> GDP + Diphosphate  (cytosol)
   Genes: F964_RS06220 or F964_RS14600

38. Ribonucleoside-Diphosphate Reductase (ADP) (RNDR1), EC 1.17.4.1
   ADP + Reduced thioredoxin -> dADP + H2O + Oxidized thioredoxin  (cytosol)
   Genes: F964_RS08605 or F964_RS08610

39. Ribonucleoside-Diphosphate Reductase (GDP) (RNDR2), EC 1.17.4.1
   GDP + Reduced thioredoxin -> dGDP + H2O + Oxidized thioredoxin  (cytosol)
   Genes: F964_RS08605 or F964_RS08610

40. Ribonucleoside-Diphosphate Reductase (UDP) (RNDR4), EC 1.17.4.1
   Reduced thioredoxin + UDP -> dUDP + H2O + Oxidized thioredoxin  (cytosol)
   Genes: F964_RS08605 or F964_RS08610

41. Sulfate Adenylyltransferase (SADT), EC 2.7.7.4
   ATP + H+ + sulfate -> 5-adenylyl sulfate(2-) + Diphosphate  (cytosol)
   Genes: F964_RS08805 or F964_RS08810

42. Adenylyl-Sulfate Kinase (ADSK), EC 2.7.1.25
   5-adenylyl sulfate(2-) + ATP -> ADP + H+ + Phosphoadenosine phosphosulfate  (cytosol)

43. Thymidylate Synthase (TMDS), EC 2.1.1.45
   dUMP + 5,10-Methylenetetrahydrofolate -> 7,8-Dihydrofolate + dTMP  (cytosol)
   Genes: F964_RS07200

44. DTMP Kinase (DTMPK), EC 2.7.4.12, 2.7.4.13, 2.7.4.9
   ATP + dTMP -> ADP + dTDP  (cytosol)
   Genes: F964_RS03200 or F964_RS20110

45. Nucleoside-Diphosphate Kinase (ATP:dTDP) (NDPK4), EC 2.7.4.6
   ATP + dTDP <-> ADP + dTTP  (cytosol)
   Genes: F964_RS01750

46. UMP Kinase (UMPK), EC 2.7.4.14, 2.7.4.22, 2.7.4.4
   ATP + UMP <-> ADP + UDP  (cytosol)

47. ITPcytidine 5-phosphotransferase (CYTDK3), EC 2.7.4.14
   Cytidine + ITP(3-) -> CMP + H+ + IDP(3-)  (cytosol)
   Genes: F964_RS14405

48. Nucleoside-Diphosphate Kinase (ATP:IDP) (NDPK9), EC 2.7.4.6
   ATP + IDP(3-) <-> ADP + ITP(3-)  (cytosol)
   Genes: F964_RS01750

Genes: F964_RS20350, F964_RS16665, F964_RS14825, F964_RS11230, F964_RS11235, F964_RS00270, F964_RS13545, F964_RS08330, F964_RS16595, F964_RS16215, F964_RS14405, F964_RS13145, F964_RS03565, F964_RS06230, F964_RS03200, F964_RS20110, F964_RS04800, F964_RS17295, F964_RS05230, F964_RS01750, F964_RS04180, F964_RS06220, F964_RS14600, F964_RS08605, F964_RS08610, F964_RS08805, F964_RS08810, F964_RS07200